AGORA 1.03 Grimontia hollisae CIP 101886: Arginine and proline metabolism
Organism: Grimontia hollisae CIP 101886
29 reactions and 35 genes.

1. 1-Pyrroline-4-hydroxy-2-carboxylate aminohydrolase (decyclizing) (1P4H2CBXLAH)
   1-Pyrroline-4-hydroxy-2-carboxylate + H2O + H+ <-> 2,5-Dioxopentanoate + Ammonium  (cytosol)
   Genes: g.2925.peg.991

2. 5-deoxyadenosine nuclosidase (5DOAN)
   5-Deoxyadenosine + H2O -> 5-deoxyribose + Adenine  (cytosol)

3. N-acetylornithine carbamoyltransferase (ACOCT)
   N(2)-acetyl-L-ornithine + Carbamoyl phosphate -> N-Acetyl-L-citrulline + phosphate  (cytosol)
   Genes: 675812.3.peg.1978

4. acetylornithine transaminase (ACOTA), EC 2.6.1.11
   N(2)-acetyl-L-ornithine + 2-Oxoglutarate <-> 2-acetamido-5-oxopentanoate + L-glutamate(1-)  (cytosol)
   Genes: 675812.3.peg.394

5. glutamate 5-kinase (GLU5K), EC 2.7.2.11
   ATP + L-glutamate(1-) -> ADP + L-Glutamate 5-phosphate  (cytosol)
   Genes: 675812.3.peg.1729

6. Glutamate-5-semialdehyde dehydrogenase, reversible (G5SDr)
   L-Glutamate 5-phosphate + H+ + NADPH <-> L-Glutamate 5-semialdehyde + NADP+ + phosphate  (cytosol)
   Genes: 675812.3.peg.1728

7. ornithine transacetylase (ORNTAC), EC 2.3.1.35
   N(2)-acetyl-L-ornithine + L-glutamate(1-) <-> N-acetyl-L-glutamate(2-) + Ornithine  (cytosol)
   Genes: 675812.3.peg.1548

8. acetylglutamate kinase (ACGK), EC 2.7.2.8
   N-acetyl-L-glutamate(2-) + ATP -> N-acetyl-L-gamma-glutamyl phosphate(3-) + ADP  (cytosol)
   Genes: 675812.3.peg.419

9. putative succinylornthine synthesis (hypothetical reaction) (HYPSUCORNS)
   Ornithine + Succinate -> H2O + N2-Succinyl-L-ornithine  (cytosol)

10. Succinylornithine transaminase (SOTA), EC 2.6.1.81
   2-Oxoglutarate + N2-Succinyl-L-ornithine -> L-glutamate(1-) + N2-Succinyl-L-glutamate 5-semialdehyde  (cytosol)
   Genes: g.2925.peg.2803

11. Succinylglutamic semialdehyde dehydrogenase (SGSAD), EC 1.2.1.71
   H2O + NAD+ + N2-Succinyl-L-glutamate 5-semialdehyde -> 2 H+ + NADH + N2-Succinyl-L-glutamate  (cytosol)
   Genes: g.2925.peg.2690

12. Succinylglutamate desuccinylase (SGDS), EC 3.5.1.96
   H2O + N2-Succinyl-L-glutamate -> L-glutamate(1-) + Succinate  (cytosol)
   Genes: g.2925.peg.2551 or g.2925.peg.2551

13. N-succinyl-L-ornithine transcarbamylase (SUCORNTC)
   Carbamoyl phosphate + N2-Succinyl-L-ornithine -> phosphate + N-succinyl-L-citrulline  (cytosol)

14. N-succinyl-L-citrulline desuccinylase (spontaneous) (SUCCITRDSs)
   H2O + N-succinyl-L-citrulline -> L-citrulline + H+ + Succinate  (cytosol)

15. Adenosylmethionine decarboxylase (ADMDCr)
   S-Adenosyl-L-methionine + H+ <-> S-Adenosylmethioninamine + CO2  (cytosol)
   Genes: g.2925.peg.2756

16. allophanate hydrolase (ALPHNH), EC 3.5.1.54
   Allophanate + H2O + 3 H+ -> 2 CO2 + 2 Ammonium  (cytosol)
   Genes: (g.2925.peg.1479 or g.2925.peg.1488) and (g.2925.peg.1668 or g.2925.peg.1107)

17. arginine decarboxylase (ARGDC), EC 4.1.1.19
   L-argininium(1+) + H+ -> agmatinium(2+) + CO2  (cytosol)
   Genes: g.2925.peg.823

18. agmatinase (AGMT), EC 3.5.3.11
   agmatinium(2+) + H2O -> Putrescine + Urea  (cytosol)
   Genes: g.2925.peg.376

19. urease (UREA), EC 3.5.1.5
   H2O + 2 H+ + Urea -> CO2 + 2 Ammonium  (cytosol)
   Genes: (g.2925.peg.13 and g.2925.peg.551 and g.2925.peg.687) or (g.2925.peg.378 and g.2925.peg.208 and g.2925.peg.73 and g.2925.peg.907)

20. Arginine succinyltransferase (AST), EC 2.3.1.109
   L-argininium(1+) + Succinyl-CoA -> CoA + H+ + N2-Succinyl-L-arginine  (cytosol)
   Genes: g.2925.peg.2574

21. L-Erythro-4-Hydroxyglutamate:2-Oxoglutarate Aminotransferase (EHGLAT), EC 2.6.1.23
   2-Oxoglutarate + erythro-4-hydroxy-L-glutamate(1-) -> 4-hydroxy-2-oxoglutarate(2-) + L-glutamate(1-)  (cytosol)
   Genes: g.2925.peg.2439 or g.2925.peg.2009 or g.2925.peg.580

22. 2-dehydro-3-deoxy-phosphogluconate aldolase (DDPGA), EC 4.1.3.16, 4.1.3.42
   4-hydroxy-2-oxoglutarate(2-) <-> glyoxylate + pyruvate  (cytosol)
   Genes: (g.2925.peg.3140 and g.2925.peg.3140) or g.2925.peg.3140

23. gamma-glutamyl-gamma aminobutyric acid dehydrogenase (GGGABADr), EC 1.2.1.-
   gamma-glutamyl-gamma-butyraldehyde + H2O + NADP+ <-> gamma-glutamyl-gamma aminobutyric acid + 2 H+ + NADPH  (cytosol)
   Genes: g.2925.peg.149 or g.2925.peg.2067

24. Gamma-glutamyl-gamma aminobutyric acid dehydrogenase, NAD (GGGABARr)
   gamma-glutamyl-gamma-butyraldehyde + H2O + NAD+ <-> gamma-glutamyl-gamma aminobutyric acid + 2 H+ + NADH  (cytosol)
   Genes: g.2925.peg.2067 or g.2925.peg.149

25. methylthioadenosine nucleosidase (MTAN), EC 3.2.2.16, 3.2.2.9
   5-Methylthioadenosine + H2O -> 5-Methylthio-D-ribose + Adenine  (cytosol)
   Genes: g.2925.peg.1099 and g.2925.peg.1099

26. L-ProlineNADP+ 5-oxidoreductase (P5CRyr)
   NADP+ + L-proline <-> 1-Pyrroline-5-carboxylate + 2 H+ + NADPH  (cytosol)
   Genes: 675812.3.peg.722

27. L-ProlineNAD+ 5-Oxidoreductase (PRO1x), EC 1.5.1.2, 1.5.99.8
   NAD+ + L-proline -> 1-Pyrroline-5-carboxylate + 2 H+ + NADH  (cytosol)
   Genes: g.2925.peg.3325

28. Proline Dehydrogenase (PROD2), EC 1.5.-.-, 1.5.99.8
   FAD + L-proline -> 1-Pyrroline-5-carboxylate + FADH2 + H+  (cytosol)
   Genes: g.2925.peg.1519

29. Proline dehydrogenase (trans-4-Hydroxy-L-proline) (PROD3)
   trans-4-hydroxy-L-proline + FAD <-> L-1-Pyrroline-3-hydroxy-5-carboxylate + FADH2 + H+  (cytosol)
   Genes: g.2925.peg.1519